universe_gramneg (cdanielmachado/carveme): Alternate Carbon and Nitrogen source, Dipeptide Metabolism
Organism: an organism or community that the file does not name
19 reactions.
The model file names no subsystems; reactions are grouped by the subsystem or pathway that their identifiers have in BiGG, VMH, KEGG or MetaCyc, so a group may be only a fragment of its pathway.

- 5-Amino-2-oxopentanoate <-> 1-Pyrroline-2-carboxylate + H2O + H+ in the cytosol. 1 Pyrroline 2 carboxylate cyclation, no gene assigned.
- L alaninylhistidine + H2O -> L-Alanine + L-Histidine in the cytosol. Aminopeptidase  Ala His, no gene assigned.
- L alaninylleucine + H2O -> L-Alanine + L-Leucine in the cytosol. Aminopeptidase  Ala Leu, no gene assigned.
- H2O + Leucylleucine <-> 2 L-Leucine in the cytosol. Hydrolysis of Leucylleucine in the small intestine for cellular uptake (EC 3.4.13), no gene assigned.
- L alaninylthreonine + H2O -> L-Alanine + L-Threonine in the cytosol. Aminopeptidase  Ala Thr, no gene assigned.
- L alaninyltryptophan + H2O -> L-Alanine + L-Tryptophan in the cytosol. Aminopeptidase  Ala Trp, no gene assigned.
- L glycinylglutamine + H2O -> L-Glutamine + Glycine in the cytosol. Aminopeptidase  Gly Gln, no gene assigned.
- L glycinylglutamate + H2O -> L-Glutamate + Glycine in the cytosol. Aminopeptidase  Gly Glu, no gene assigned.
- L Glycinylmethionine + H2O -> Glycine + L-Methionine in the cytosol. Aminopeptidase  Gly Met, no gene assigned.
- L glycinylserine + H2O -> Glycine + L-Serine in the cytosol. Aminopeptidase  Gly Ser, no gene assigned.
- H2O + L histidinylglycine -> Glycine + L-Histidine in the cytosol. Aminopeptidase  His Gly, no gene assigned.
- H2O + L histidinylhistidine -> 2 L-Histidine in the cytosol. Aminopeptidase  His His, no gene assigned.
- Beta Alaninamide + H2O -> Beta-Alanine + Ammonium in the cytosol. Beta Alaninamide amidohydrolase, no gene assigned.
- Beta alanylL alanine + H2O -> D-Alanine + L-Alanine in the cytosol. Beta alanine L alanine dipeptidase, no gene assigned.
- Beta alanyl beta alanine + H2O -> 2 D-Alanine in the cytosol. Beta alanine beta alanine dipeptidase, no gene assigned.
- Beta alanylL glycine + H2O -> D-Alanine + Glycine in the cytosol. Beta alanine L glycine dipeptidase, no gene assigned.
- Beta alanylL leucine + H2O -> D-Alanine + L-Leucine in the cytosol. Beta alanine L leucine dipeptidase, no gene assigned.
- Glycylglycine + H2O -> 2 Glycine in the cytosol. Hydrolysis of glycylycine for uptake, no gene assigned.
- Glycylphenylalanine + H2O -> Glycine + L-Phenylalanine in the cytosol. Hydrolysis of glycylphenylalanine (EC 3.4.11.2), no gene assigned.